AGORA2 Enterococcus faecalis V583: Glycine, serine, alanine, and threonine metabolism
Organism: Enterococcus faecalis V583
11 reactions and 8 genes.

1. L-2-amino-3-oxobutanoate decarboxylation (spontaneous) (AOBUTDs), EC 1.1.1.381
   L-2-amino-3-oxobutanoic acid + proton → ammonioacetone + Carbon dioxide  (cytosol)

2. aspartate kinase, irreversible (ASPKi)
   L-aspartate + ATP → 4-Phospho-L-aspartate + ADP  (cytosol)
   Genes: 226185.9.340.peg

3. aspartate-semialdehyde dehydrogenase (ASAD), EC 1.2.1.11
   L-Aspartate 4-semialdehyde + Nicotinamide adenine dinucleotide phosphate + hydrogenphosphate ⇌ 4-Phospho-L-aspartate + proton + Nicotinamide adenine dinucleotide phosphate - reduced  (cytosol)
   Genes: 226185.9.1106_2.peg

4. glycine cleavage complex (GCCb), EC 2.1.2.10
   S-Aminomethyldihydrolipoylprotein + 5,6,7,8-Tetrahydrofolate → Dihydrolipolprotein + 5,10-Methylenetetrahydrofolate + Ammonium  (cytosol)
   Genes: 6666666.59017.peg.2393

5. glycine-cleavage complex (GCCc), EC 1.8.1.4
   Dihydrolipolprotein + Nicotinamide adenine dinucleotide → proton + Lipoylprotein + Nicotinamide adenine dinucleotide - reduced  (cytosol)
   Genes: (6666666.59017.peg.2393) or (6666666.59017.peg.2393)

6. Glycine Hydroxymethyltransferase, Reversible (GHMT2r), EC 2.1.2.1
   L-serine + 5,6,7,8-Tetrahydrofolate ⇌ Glycine + Water + 5,10-Methylenetetrahydrofolate  (cytosol)
   Genes: 226185.9.2384.peg

7. homoserine dehydrogenase (NADH) (HSDx), EC 1.1.1.3
   L-homoserine + Nicotinamide adenine dinucleotide ⇌ L-Aspartate 4-semialdehyde + proton + Nicotinamide adenine dinucleotide - reduced  (cytosol)
   Genes: 226185.9.2260.peg

8. homoserine dehydrogenase (NADPH) (HSDy), EC 1.1.1.3
   L-homoserine + Nicotinamide adenine dinucleotide phosphate ⇌ L-Aspartate 4-semialdehyde + proton + Nicotinamide adenine dinucleotide phosphate - reduced  (cytosol)
   Genes: 226185.9.2260.peg

9. homoserine kinase (HSK), EC 2.7.1.39
   ATP + L-homoserine → ADP + proton + O-phosphonato-L-homoserine(2-)  (cytosol)
   Genes: 226185.9.2258_6.peg

10. Threonine Synthase (THRS), EC 4.2.3.1
   Water + O-phosphonato-L-homoserine(2-) → hydrogenphosphate + L-threonine  (cytosol)
   Genes: 226185.9.2259.peg

11. serine-pyruvate aminotransferase (SPTc), EC 2.6.1.51
   Pyruvate + L-serine ⇌ L-alanine + 3-hydroxypyruvate  (cytosol)
   Genes: 6666666.59017.peg.2857 and 6666666.59017.peg.2857

Genes: 226185.9.1106_2.peg, 226185.9.340.peg, 6666666.59017.peg.2393, 226185.9.2384.peg, 226185.9.2260.peg, 226185.9.2258_6.peg, 6666666.59017.peg.2857, 226185.9.2259.peg